Pathway: Purine metabolism - Methanothermobacter sp. THM-2
KEGG pathway metj00230
Organism: Methanothermobacter sp. THM-2 (Prokaryotes > Archaea > Methanobacteriota > Methanothermobacter)
The steps and any description are KEGG's general ones. This genome's genes are matched to them by orthology.
Only part of this genome's gene assignments is listed here.
Class: Metabolism > Nucleotide metabolism

[Adenine ribonucleotide biosynthesis, IMP => ADP,ATP (module M00049, complete in this genome)]
1. IMP => N6-(1,2-Dicarboxyethyl)-AMP. GTP + IMP + L-Aspartate <=> GDP + Orthophosphate + N6-(1,2-Dicarboxyethyl)-AMP (R01135, EC 6.3.4.4). Catalysed by adenylosuccinate synthase: FZP68_05135.
2. N6-(1,2-Dicarboxyethyl)-AMP => AMP. N6-(1,2-Dicarboxyethyl)-AMP <=> Fumarate + AMP (R01083, EC 4.3.2.2). Catalysed by adenylosuccinate lyase: FZP68_01370.
3. AMP <=> ADP. ATP + AMP <=> 2 ADP (R00127, EC 2.7.4.3). Catalysed by adenylate kinase: FZP68_05910, FZP68_07290; adenylate kinase: FZP68_05730.
4. ADP <=> ATP. ATP + NDP <=> ADP + Nucleoside triphosphate (R00331, EC 2.7.4.6). Catalysed by nucleoside-diphosphate kinase: FZP68_08235.

[De novo purine biosynthesis, PRPP + glutamine => IMP (module M00048, partly present)]
1. 5-Phospho-alpha-D-ribose 1-diphosphate + L-Glutamine => 5-Phosphoribosylamine. 5-Phosphoribosylamine + Diphosphate + L-Glutamate <=> L-Glutamine + 5-Phospho-alpha-D-ribose 1-diphosphate + H2O (R01072, EC 2.4.2.14). Catalysed by amidophosphoribosyltransferase: purF (FZP68_05290).
2. 5-Phosphoribosylamine => 5'-Phosphoribosylglycinamide. ATP + 5-Phosphoribosylamine + Glycine <=> ADP + Orthophosphate + 5'-Phosphoribosylglycinamide (R04144, EC 6.3.4.13). Catalysed by phosphoribosylamine---glycine ligase: purD (FZP68_01800).
3. 5'-Phosphoribosylglycinamide => 5'-Phosphoribosyl-N-formylglycinamide. Reaction R04325 or R06974.
4. 5'-Phosphoribosyl-N-formylglycinamide => 2-(Formamido)-N1-(5'-phosphoribosyl)acetamidine. ATP + 5'-Phosphoribosyl-N-formylglycinamide + L-Glutamine + H2O <=> ADP + Orthophosphate + 2-(Formamido)-N1-(5'-phosphoribosyl)acetamidine + L-Glutamate (R04463, EC 6.3.5.3). Catalysed by phosphoribosylformylglycinamidine synthase subunit PurS: purS (FZP68_07805); phosphoribosylformylglycinamidine synthase subunit PurQ / glutaminase: purQ (FZP68_07800); phosphoribosylformylglycinamidine synthase subunit PurL: purL (FZP68_02135).
5. 2-(Formamido)-N1-(5'-phosphoribosyl)acetamidine => Aminoimidazole ribotide. ATP + 2-(Formamido)-N1-(5'-phosphoribosyl)acetamidine <=> ADP + Orthophosphate + Aminoimidazole ribotide (R04208, EC 6.3.3.1). Catalysed by phosphoribosylformylglycinamidine cyclo-ligase: FZP68_03020.
6. Aminoimidazole ribotide => 5-Carboxyamino-1-(5-phospho-D-ribosyl)imidazole. Reaction R07404.
7. 5-Carboxyamino-1-(5-phospho-D-ribosyl)imidazole <=> 1-(5-Phospho-D-ribosyl)-5-amino-4-imidazolecarboxylate (R07405, EC 5.4.99.18). Catalysed by 5-(carboxyamino)imidazole ribonucleotide mutase: purE (FZP68_02045).
8. 1-(5-Phospho-D-ribosyl)-5-amino-4-imidazolecarboxylate <=> 1-(5'-Phosphoribosyl)-5-amino-4-(N-succinocarboxamide)-imidazole. ATP + 1-(5-Phospho-D-ribosyl)-5-amino-4-imidazolecarboxylate + L-Aspartate <=> ADP + Orthophosphate + 1-(5'-Phosphoribosyl)-5-amino-4-(N-succinocarboxamide)-imidazole (R04591, EC 6.3.2.6). Catalysed by phosphoribosylaminoimidazole-succinocarboxamide synthase: FZP68_07810.
9. 1-(5'-Phosphoribosyl)-5-amino-4-(N-succinocarboxamide)-imidazole <=> 1-(5'-Phosphoribosyl)-5-amino-4-imidazolecarboxamide. 1-(5'-Phosphoribosyl)-5-amino-4-(N-succinocarboxamide)-imidazole <=> Fumarate + 1-(5'-Phosphoribosyl)-5-amino-4-imidazolecarboxamide (R04559, EC 4.3.2.2). Catalysed by adenylosuccinate lyase: FZP68_01370.
10. 1-(5'-Phosphoribosyl)-5-amino-4-imidazolecarboxamide => 1-(5'-Phosphoribosyl)-5-formamido-4-imidazolecarboxamide. Reaction R04560 or R06975.
11. 1-(5'-Phosphoribosyl)-5-formamido-4-imidazolecarboxamide <=> IMP. IMP + H2O <=> 1-(5'-Phosphoribosyl)-5-formamido-4-imidazolecarboxamide (R01127, EC 3.5.4.10). Catalysed by IMP cyclohydrolase: purO (FZP68_03940).

[Guanine ribonucleotide biosynthesis, IMP => GDP,GTP (module M00050, partly present)]
1. IMP => Xanthosine 5'-phosphate. IMP + NAD+ + H2O <=> Xanthosine 5'-phosphate + NADH + H+ (R01130, EC 1.1.1.205). Catalysed by IMP dehydrogenase: guaB (FZP68_07665).
2. Xanthosine 5'-phosphate => GMP. ATP + Xanthosine 5'-phosphate + Ammonia <=> AMP + Diphosphate + GMP (R01230, EC 6.3.5.2). Catalysed by GMP synthase (glutamine-hydrolysing): guaA (FZP68_01065), FZP68_01070. Alternatively: ATP + Xanthosine 5'-phosphate + L-Glutamine + H2O <=> AMP + Diphosphate + GMP + L-Glutamate (R01231, EC 6.3.5.2). Catalysed by GMP synthase (glutamine-hydrolysing): guaA, FZP68_01070.
3. GMP <=> GDP. Reaction R00332.
4. GDP <=> GTP. ATP + GDP <=> ADP + GTP (R00330, EC 2.7.4.6). Catalysed by nucleoside-diphosphate kinase: FZP68_08235.

[Deoxyribonucleotide biosynthesis, ADP/GDP/CDP/UDP => dATP/dGTP/dCTP/dUTP (module M00053, partly present)]
1. ADP => dADP. dADP + Thioredoxin disulfide + H2O <=> Thioredoxin + ADP (R02017, EC 1.17.4.1). Catalysed by ribonucleoside-diphosphate reductase alpha chain: FZP68_05320.
2. dADP <=> dATP. ATP + dADP <=> ADP + dATP (R01137, EC 2.7.4.6). Catalysed by nucleoside-diphosphate kinase: FZP68_08235.
3. New starting compound: GDP => dGDP. dGDP + Thioredoxin disulfide + H2O <=> GDP + Thioredoxin (R02019, EC 1.17.4.1). Catalysed by ribonucleoside-diphosphate reductase alpha chain: FZP68_05320.
4. dGDP <=> dGTP. ATP + dGDP <=> ADP + dGTP (R01857, EC 2.7.4.6). Catalysed by nucleoside-diphosphate kinase: FZP68_08235.
5. New starting compound: CDP => dCDP. dCDP + Thioredoxin disulfide + H2O <=> Thioredoxin + CDP (R02024, EC 1.17.4.1). Catalysed by ribonucleoside-diphosphate reductase alpha chain: FZP68_05320.
6. dCDP => dCTP. ATP + dCDP <=> ADP + dCTP (R02326, EC 2.7.4.6). Catalysed by nucleoside-diphosphate kinase: FZP68_08235.
7. New starting compound: UDP => dUDP. dUDP + Thioredoxin disulfide + H2O <=> Thioredoxin + UDP (R02018, EC 1.17.4.1). Catalysed by ribonucleoside-diphosphate reductase alpha chain: FZP68_05320.
8. dUDP => dUTP. ATP + dUDP <=> ADP + dUTP (R02331, EC 2.7.4.6). Catalysed by nucleoside-diphosphate kinase: FZP68_08235.

[Further reactions]
IMP => Inosine. IMP + H2O <=> Inosine + Orthophosphate (R01126, EC 3.1.3.5). Catalysed by 5'/3'-nucleotidase: surE (FZP68_01850).
AMP => Adenosine. AMP + H2O <=> Adenosine + Orthophosphate (R00183, EC 3.1.3.5). Catalysed by 5'/3'-nucleotidase: surE.
GMP => Guanosine. GMP + H2O <=> Guanosine + Orthophosphate (R01227, EC 3.1.3.5). Catalysed by 5'/3'-nucleotidase: surE.
D-Ribose 5-phosphate => 5-Phospho-alpha-D-ribose 1-diphosphate. ATP + D-Ribose 5-phosphate <=> AMP + 5-Phospho-alpha-D-ribose 1-diphosphate (R01049, EC 2.7.6.1). Catalysed by ribose-phosphate pyrophosphokinase: FZP68_00705.
1-(5'-Phosphoribosyl)-5-amino-4-imidazolecarboxamide <=> 5-Amino-4-imidazolecarboxyamide. 1-(5'-Phosphoribosyl)-5-amino-4-imidazolecarboxamide + Diphosphate <=> 5-Amino-4-imidazolecarboxyamide + 5-Phospho-alpha-D-ribose 1-diphosphate (R04378, EC 2.4.2.7). Catalysed by adenine phosphoribosyltransferase: FZP68_02400.
Adenine => Hypoxanthine. Adenine + H2O <=> Hypoxanthine + Ammonia (R01244, EC 3.5.4.2). Catalysed by adenine deaminase: ade (FZP68_00310).
dAMP <=> dADP. ATP + dAMP <=> ADP + dADP (R01547, EC 2.7.4.3). Catalysed by adenylate kinase: FZP68_05910, FZP68_07290; adenylate kinase: FZP68_05730.
dAMP <=> Deoxyadenosine. dAMP + H2O <=> Deoxyadenosine + Orthophosphate (R02088, EC 3.1.3.5). Catalysed by 5'/3'-nucleotidase: surE.
AMP <=> Adenine. AMP + Diphosphate <=> Adenine + 5-Phospho-alpha-D-ribose 1-diphosphate (R00190, EC 2.4.2.7). Catalysed by adenine phosphoribosyltransferase: FZP68_02400.
Inosine <=> IMP. ATP + Inosine <=> ADP + IMP (R01131, EC 2.7.1.73). Catalysed by nucleoside kinase: FZP68_05355.
Xanthosine 5'-phosphate => Xanthosine. Xanthosine 5'-phosphate + H2O <=> Xanthosine + Orthophosphate (R02719, EC 3.1.3.5). Catalysed by 5'/3'-nucleotidase: surE.
ATP => ADP. ATP + H2O <=> ADP + Orthophosphate (R00086, EC 3.6.1.15). Catalysed by nucleoside-triphosphatase: FZP68_03670.
ATP => 3',5'-Cyclic AMP. ATP <=> 3',5'-Cyclic AMP + Diphosphate (R00089, EC 4.6.1.1). Catalysed by adenylate cyclase, class 2: cyaB (FZP68_05775).
ATP => dATP. ATP + Formate <=> dATP + CO2 + H2O (R11634, EC 1.1.98.6). Catalysed by ribonucleoside-triphosphate reductase (formate): nrdD (FZP68_01360).
GMP <=> Guanosine. ATP + Guanosine <=> ADP + GMP (R01228, EC 2.7.1.73). Catalysed by nucleoside kinase: FZP68_05355.
dGTP => dGMP. dGTP + H2O <=> dGMP + Diphosphate (R01855, EC 3.6.1.-). Catalysed by XTP/dITP diphosphohydrolase: FZP68_01900.
dGMP <=> Deoxyguanosine. dGMP + H2O <=> Deoxyguanosine + Orthophosphate (R01968, EC 3.1.3.5). Catalysed by 5'/3'-nucleotidase: surE.
N6-Succino-2-amino-2'-deoxyadenylate => dZMP. N6-Succino-2-amino-2'-deoxyadenylate <=> dZMP + Fumarate (R12851, EC 4.3.2.2). Catalysed by adenylosuccinate lyase: FZP68_01370.
dZDP => dZTP. dZDP + ATP <=> dZTP + ADP (R12853, EC 2.7.4.6). Catalysed by nucleoside-diphosphate kinase: FZP68_08235.
GTP => 3',5'-Cyclic GMP. GTP <=> 3',5'-Cyclic GMP + Diphosphate (R00434, EC 4.6.1.1). Catalysed by adenylate cyclase, class 2: cyaB.
GTP => dGTP. GTP + Formate <=> dGTP + CO2 + H2O (R11633, EC 1.1.98.6). Catalysed by ribonucleoside-triphosphate reductase (formate): nrdD.
ITP => IDP. ITP + H2O <=> IDP + Orthophosphate (R00719, EC 3.6.1.73). Catalysed by inosine/xanthosine triphosphatase: yjjX (FZP68_07040).
IDP <=> ITP. ATP + IDP <=> ADP + ITP (R00722, EC 2.7.4.6). Catalysed by nucleoside-diphosphate kinase: FZP68_08235.
ITP => IMP. ITP + H2O <=> IMP + Diphosphate (R00720, EC 3.6.1.66). Catalysed by XTP/dITP diphosphohydrolase: FZP68_01900.
alpha-D-Ribose 1-phosphate <=> D-Ribose 5-phosphate (R01057, EC 5.4.2.2). Catalysed by phosphomannomutase / phosphoglucomutase: glmM (FZP68_05560).
XTP => Xanthosine 5'-phosphate. XTP + H2O <=> Xanthosine 5'-phosphate + Diphosphate (R02720, EC 3.6.1.66). Catalysed by XTP/dITP diphosphohydrolase: FZP68_01900.
dIDP <=> dITP. ATP + dIDP <=> ADP + dITP (R03530, EC 2.7.4.6). Catalysed by nucleoside-diphosphate kinase: FZP68_08235.
dITP => 2'-Deoxyinosine 5'-phosphate. dITP + H2O <=> 2'-Deoxyinosine 5'-phosphate + Diphosphate (R03531, EC 3.6.1.66). Catalysed by XTP/dITP diphosphohydrolase: FZP68_01900.
3'-AMP => Adenosine. 3'-AMP + H2O <=> Adenosine + Orthophosphate (R01562, EC 3.1.3.6). Catalysed by 5'/3'-nucleotidase: surE.
Guanosine 3'-phosphate => Guanosine. Guanosine 3'-phosphate + H2O <=> Guanosine + Orthophosphate (R02148, EC 3.1.3.6). Catalysed by 5'/3'-nucleotidase: surE.

[Modules complete in this genome]
Adenine ribonucleotide biosynthesis, IMP => ADP,ATP (M00049)
PRPP biosynthesis, ribose-5P => PRPP (M00005)
